# Carbon metabolism - Leclercia sp. Colony189
KEGG pathway ler01200
Organism: Leclercia sp. Colony189 (Prokaryotes > Bacteria > Enterobacteria > Leclercia)
Genes are placed on KEGG's reference pathway by orthology. The organism may not use every step.
Class: Pathway map

Pentose phosphate pathway (Pentose phosphate cycle) (module M00004, complete in this genome)
Step 1: beta-D-Glucose 6-phosphate => D-Glucono-1,5-lactone 6-phosphate. beta-D-Glucose 6-phosphate + NADP+ <=> D-Glucono-1,5-lactone 6-phosphate + NADPH + H+ (R02736, EC 1.1.1.363, 1.1.1.49). Catalysed by glucose-6-phosphate 1-dehydrogenase: zwf (GNG29_13750). Alternatively: beta-D-Glucose 6-phosphate + NAD+ <=> D-Glucono-1,5-lactone 6-phosphate + NADH + H+ (R10907, EC 1.1.1.363). Catalysed by glucose-6-phosphate 1-dehydrogenase: zwf.
Step 2: D-Glucono-1,5-lactone 6-phosphate => 6-Phospho-D-gluconate. D-Glucono-1,5-lactone 6-phosphate + H2O <=> 6-Phospho-D-gluconate (R02035, EC 3.1.1.31). Catalysed by 6-phosphogluconolactonase: GNG29_02620, GNG29_06775.
Step 3: 6-Phospho-D-gluconate => D-Ribulose 5-phosphate. 6-Phospho-D-gluconate + NADP+ <=> D-Ribulose 5-phosphate + CO2 + NADPH + H+ (R01528, EC 1.1.1.44). Catalysed by 6-phosphogluconate dehydrogenase: gndA (GNG29_14840). Alternatively: 6-Phospho-D-gluconate + NAD+ <=> D-Ribulose 5-phosphate + CO2 + NADH + H+ (R10221, EC 1.1.1.343). Catalysed by 6-phosphogluconate dehydrogenase: gndA.
Step 4: D-Ribulose 5-phosphate <=> D-Xylulose 5-phosphate (R01529, EC 5.1.3.1). Catalysed by ribulose-phosphate 3-epimerase: GNG29_21165.
Step 5: From the product of step 3: D-Ribulose 5-phosphate <=> D-Ribose 5-phosphate. D-Ribose 5-phosphate <=> D-Ribulose 5-phosphate (R01056, EC 5.3.1.6). Catalysed by ribose 5-phosphate isomerase A: rpiA (GNG29_18855).
Step 6: D-Ribose 5-phosphate + D-Xylulose 5-phosphate <=> Sedoheptulose 7-phosphate + D-Glyceraldehyde 3-phosphate. Sedoheptulose 7-phosphate + D-Glyceraldehyde 3-phosphate <=> D-Ribose 5-phosphate + D-Xylulose 5-phosphate (R01641, EC 2.2.1.1). Catalysed by transketolase: GNG29_05810, GNG29_05815, tkt (GNG29_16385), GNG29_17855, GNG29_17860, tkt (GNG29_18895).
Step 7: Sedoheptulose 7-phosphate + D-Glyceraldehyde 3-phosphate <=> D-Erythrose 4-phosphate + D-Fructose 6-phosphate (R08575, EC 2.2.1.2). Catalysed by transaldolase: tal (GNG29_03580), tal (GNG29_16380).
Step 8: D-Erythrose 4-phosphate + D-Xylulose 5-phosphate <=> D-Fructose 6-phosphate + D-Glyceraldehyde 3-phosphate. D-Fructose 6-phosphate + D-Glyceraldehyde 3-phosphate <=> D-Erythrose 4-phosphate + D-Xylulose 5-phosphate (R01067, EC 2.2.1.1). Catalysed by transketolase: GNG29_05810, GNG29_05815, tkt, GNG29_17855, GNG29_17860.
Step 9: D-Fructose 6-phosphate <=> alpha-D-Glucose 6-phosphate. alpha-D-Glucose 6-phosphate <=> D-Fructose 6-phosphate (R13199, EC 5.3.1.9). Catalysed by glucose-6-phosphate isomerase: GNG29_01125; glucose-6-phosphate isomerase, archaeal: GNG29_03680.
Step 10: alpha-D-Glucose 6-phosphate <=> beta-D-Glucose 6-phosphate (R02739, EC 5.3.1.9). Catalysed by glucose-6-phosphate isomerase: GNG29_01125; glucose-6-phosphate isomerase, archaeal: GNG29_03680.

Glycolysis (Embden-Meyerhof pathway), glucose => pyruvate (module M00001, complete in this genome)
Step 1: alpha-D-Glucose => alpha-D-Glucose 6-phosphate. ATP + alpha-D-Glucose <=> ADP + alpha-D-Glucose 6-phosphate (R01786, EC 2.7.1.2). Catalysed by glucokinase: GNG29_16170.
Step 2: alpha-D-Glucose 6-phosphate <=> D-Fructose 6-phosphate. Reaction R13199 (GNG29_01125, GNG29_03680), as in step 9 of module M00004.
Step 3: D-Fructose 6-phosphate => D-Fructose 1,6-bisphosphate. ATP + D-Fructose 6-phosphate <=> ADP + D-Fructose 1,6-bisphosphate (R00756, EC 2.7.1.11). Catalysed by 6-phosphofructokinase 1: pfkA (GNG29_22540); 6-phosphofructokinase 2: pfkB (GNG29_09530).
Step 4: D-Fructose 1,6-bisphosphate <=> Glycerone phosphate + D-Glyceraldehyde 3-phosphate (R01068, EC 4.1.2.13). Catalysed by fructose-bisphosphate aldolase, class II: GNG29_01420, fbaA (GNG29_18880); fructose-bisphosphate aldolase, class I: fbaB (GNG29_15125).
Step 5: Glycerone phosphate <=> D-Glyceraldehyde 3-phosphate. D-Glyceraldehyde 3-phosphate <=> Glycerone phosphate (R01015, EC 5.3.1.1). Catalysed by triosephosphate isomerase (TIM): tpiA (GNG29_22520).
Step 6: D-Glyceraldehyde 3-phosphate <=> 3-Phospho-D-glyceroyl phosphate. D-Glyceraldehyde 3-phosphate + Orthophosphate + NAD+ <=> 3-Phospho-D-glyceroyl phosphate + NADH + H+ (R01061, EC 1.2.1.12). Catalysed by glyceraldehyde 3-phosphate dehydrogenase (phosphorylating): gapA (GNG29_09300), gap (GNG29_11880).
Step 7: 3-Phospho-D-glyceroyl phosphate <=> 3-Phospho-D-glycerate. ATP + 3-Phospho-D-glycerate <=> ADP + 3-Phospho-D-glyceroyl phosphate (R01512, EC 2.7.2.3). Catalysed by phosphoglycerate kinase: GNG29_18885.
Step 8: 3-Phospho-D-glycerate <=> 2-Phospho-D-glycerate. 2-Phospho-D-glycerate <=> 3-Phospho-D-glycerate (R01518, EC 5.4.2.11, 5.4.2.12). Catalysed by 2,3-bisphosphoglycerate-dependent phosphoglycerate mutase: gpmA (GNG29_06715); 2,3-bisphosphoglycerate-independent phosphoglycerate mutase: gpmM (GNG29_00555); 2,3-bisphosphoglycerate-dependent phosphoglycerate mutase: gpmB (GNG29_03500).
Step 9: 2-Phospho-D-glycerate <=> Phosphoenolpyruvate. 2-Phospho-D-glycerate <=> Phosphoenolpyruvate + H2O (R00658, EC 4.2.1.11). Catalysed by enolase 1/2/3: GNG29_01840, GNG29_18325.
Step 10: Phosphoenolpyruvate => Pyruvate. ATP + Pyruvate <=> ADP + Phosphoenolpyruvate (R00200, EC 2.7.1.40). Catalysed by pyruvate kinase: pykF (GNG29_09715), pyk (GNG29_13760).

Citrate cycle (TCA cycle, Krebs cycle) (module M00009, complete in this genome)
Step 1: Acetyl-CoA + Oxaloacetate <=> Citrate. Citrate + CoA <=> Acetyl-CoA + H2O + Oxaloacetate (R00351, EC 2.3.3.1). Catalysed by citrate synthase: GNG29_06565.
Step 2: Citrate => Isocitrate. Citrate <=> cis-Aconitate + H2O (R01325, EC 4.2.1.3). Catalysed by aconitate hydratase: acnA (GNG29_12480); aconitate hydratase 2 / 2-methylisocitrate dehydratase: acnB (GNG29_04100). Then: Isocitrate <=> cis-Aconitate + H2O (R01900, EC 4.2.1.3). Catalysed by aconitate hydratase: acnA; aconitate hydratase 2 / 2-methylisocitrate dehydratase: acnB. Alternatively: Citrate <=> Isocitrate (R01324, EC 4.2.1.3). Catalysed by aconitate hydratase: acnA; aconitate hydratase 2 / 2-methylisocitrate dehydratase: acnB.
Step 3: Isocitrate => 2-Oxoglutarate. Isocitrate + NADP+ <=> Oxalosuccinate + NADPH + H+ (R01899, EC 1.1.1.42). Catalysed by isocitrate dehydrogenase: GNG29_08920. Then: Oxalosuccinate <=> 2-Oxoglutarate + CO2 (R00268, EC 1.1.1.42). Catalysed by isocitrate dehydrogenase: GNG29_08920. Alternatively: Isocitrate + NADP+ <=> 2-Oxoglutarate + CO2 + NADPH + H+ (R00267, EC 1.1.1.42). Catalysed by isocitrate dehydrogenase: GNG29_08920.
Step 4: 2-Oxoglutarate + Enzyme N6-(lipoyl)lysine => [Dihydrolipoyllysine-residue succinyltransferase] S-succinyldihydrolipoyllysine. 2-Oxoglutarate + Thiamin diphosphate <=> 3-Carboxy-1-hydroxypropyl-ThPP + CO2 (R00621, EC 1.2.4.2). Catalysed by 2-oxoglutarate dehydrogenase E1 component: sucA (GNG29_06590). Then: 3-Carboxy-1-hydroxypropyl-ThPP + Enzyme N6-(lipoyl)lysine <=> [Dihydrolipoyllysine-residue succinyltransferase] S-succinyldihydrolipoyllysine + Thiamin diphosphate (R03316, EC 1.2.4.2). Catalysed by 2-oxoglutarate dehydrogenase E1 component: sucA. Alternatively: 2-Oxoglutarate + Enzyme N6-(lipoyl)lysine <=> [Dihydrolipoyllysine-residue succinyltransferase] S-succinyldihydrolipoyllysine + CO2 (R01700, EC 1.2.4.2). Catalysed by 2-oxoglutarate dehydrogenase E1 component: sucA.
Step 5: [Dihydrolipoyllysine-residue succinyltransferase] S-succinyldihydrolipoyllysine => Succinyl-CoA + Enzyme N6-(dihydrolipoyl)lysine. Succinyl-CoA + Enzyme N6-(dihydrolipoyl)lysine <=> CoA + [Dihydrolipoyllysine-residue succinyltransferase] S-succinyldihydrolipoyllysine (R02570, EC 2.3.1.61). Catalysed by 2-oxoglutarate dehydrogenase E2 component (dihydrolipoamide succinyltransferase): odhB (GNG29_06595).
Step 6: Enzyme N6-(dihydrolipoyl)lysine => Enzyme N6-(lipoyl)lysine. Enzyme N6-(dihydrolipoyl)lysine + NAD+ <=> Enzyme N6-(lipoyl)lysine + NADH + H+ (R07618, EC 1.8.1.4). Catalysed by dihydrolipoyl dehydrogenase: lpdA (GNG29_04080).
Step 7: Succinyl-CoA <=> Succinate. ATP + Succinate + CoA <=> ADP + Orthophosphate + Succinyl-CoA (R00405, EC 6.2.1.5). Catalysed by succinyl-CoA synthetase alpha subunit: sucD (GNG29_06605); succinyl-CoA synthetase beta subunit: sucC (GNG29_06600).
Step 8: Succinate <=> Fumarate. Quinone + Succinate <=> Hydroquinone + Fumarate (R02164, EC 1.3.5.1). Catalysed by succinate dehydrogenase flavoprotein subunit: sdhA (GNG29_06580); succinate dehydrogenase iron-sulfur subunit: sdhB (GNG29_06585); succinate dehydrogenase cytochrome b subunit: sdhC (GNG29_06570); succinate dehydrogenase membrane anchor subunit: sdhD (GNG29_06575); succinate dehydrogenase flavoprotein subunit: frdA (GNG29_02205); succinate dehydrogenase iron-sulfur subunit: GNG29_02200; succinate dehydrogenase subunit C: frdC (GNG29_02195); succinate dehydrogenase subunit D: frdD (GNG29_02190).
Step 9: Fumarate <=> (S)-Malate. (S)-Malate <=> Fumarate + H2O (R01082, EC 4.2.1.2). Catalysed by fumarate hydratase, class I: GNG29_10120; fumarate hydratase, class II: fumC (GNG29_10125).
Step 10: (S)-Malate => Oxaloacetate. (S)-Malate + NAD+ <=> Oxaloacetate + NADH + H+ (R00342, EC 1.1.1.37). Catalysed by malate dehydrogenase: mdh (GNG29_20525). Alternatively: (S)-Malate + Quinone <=> Oxaloacetate + Hydroquinone (R00361, EC 1.1.5.4). Catalysed by malate dehydrogenase (quinone): mqo (GNG29_15555).

Glyoxylate cycle (module M00012, complete in this genome)
Step 1: Acetyl-CoA + Oxaloacetate <=> Citrate. Reaction R00351 (GNG29_06565), as in step 1 of module M00009.
Step 2: Citrate => cis-Aconitate. Reaction R01325 (acnA, acnB), as in step 2 of module M00009.
Step 3: cis-Aconitate => Isocitrate. Reaction R01900 (acnA, acnB), as in step 2 of module M00009.
Step 4: Isocitrate => Glyoxylate. Isocitrate <=> Succinate + Glyoxylate (R00479, EC 4.1.3.1). Catalysed by isocitrate/methylisocitrate lyase: aceA (GNG29_01055).
Step 5: Acetyl-CoA + Glyoxylate <=> (S)-Malate. (S)-Malate + CoA <=> Acetyl-CoA + H2O + Glyoxylate (R00472, EC 2.3.3.9). Catalysed by malate synthase: aceB (GNG29_01050).
Step 6: (S)-Malate <=> Oxaloacetate. Reaction R00342 (mdh), as in step 10 of module M00009.

Entner-Doudoroff pathway, glucose-6P => glyceraldehyde-3P + pyruvate (module M00008, complete in this genome)
Step 1: beta-D-Glucose 6-phosphate => D-Glucono-1,5-lactone 6-phosphate. Reaction R02736 (zwf), as in step 1 of module M00004.
Step 2: D-Glucono-1,5-lactone 6-phosphate => 6-Phospho-D-gluconate. Reaction R02035 (GNG29_02620, GNG29_06775), as in step 2 of module M00004.
Step 3: 6-Phospho-D-gluconate => 2-Dehydro-3-deoxy-6-phospho-D-gluconate. 6-Phospho-D-gluconate <=> 2-Dehydro-3-deoxy-6-phospho-D-gluconate + H2O (R02036, EC 4.2.1.12). Catalysed by phosphogluconate dehydratase: edd (GNG29_13745).
Step 4: 2-Dehydro-3-deoxy-6-phospho-D-gluconate <=> D-Glyceraldehyde 3-phosphate + Pyruvate (R05605, EC 4.1.2.14). Catalysed by 2-dehydro-3-deoxyphosphogluconate aldolase / (4S)-4-hydroxy-2-oxoglutarate aldolase: eda (GNG29_13740).

Glycine cleavage system (module M00621, complete in this genome)
Step 1: Glycine + Lipoylprotein <=> [Protein]-S8-aminomethyldihydrolipoyllysine + CO2 (R03425, EC 1.4.4.2). Catalysed by glycine cleavage system P protein (glycine dehydrogenase): gcvP (GNG29_18800).
Step 2: [Protein]-S8-aminomethyldihydrolipoyllysine + Tetrahydrofolate <=> Dihydrolipoylprotein + 5,10-Methylenetetrahydrofolate + Ammonia (R04125, EC 2.1.2.10). Catalysed by glycine cleavage system T protein (aminomethyltransferase): gcvT (GNG29_18810).
Step 3: Dihydrolipoylprotein => Lipoylprotein. Dihydrolipoylprotein + NAD+ <=> Lipoylprotein + NADH + H+ (R03815, EC 1.8.1.4). Catalysed by dihydrolipoyl dehydrogenase: lpdA.
Step 4: From the substrate of step 2: Glycine + Tetrahydrofolate => Ammonia + 5,10-Methylenetetrahydrofolate. Glycine + Tetrahydrofolate + NAD+ <=> 5,10-Methylenetetrahydrofolate + Ammonia + CO2 + NADH + H+ (R01221, EC 1.4.1.27). Catalysed by glycine cleavage system P protein (glycine dehydrogenase): gcvP; dihydrolipoyl dehydrogenase: lpdA; glycine cleavage system T protein (aminomethyltransferase): gcvT; glycine cleavage system H protein: gcvH (GNG29_18805).

Serine biosynthesis, glycerate-3P => serine (module M00020, complete in this genome)
Step 1: 3-Phospho-D-glycerate => 3-Phosphonooxypyruvate. 3-Phospho-D-glycerate + NAD+ <=> 3-Phosphonooxypyruvate + NADH + H+ (R01513, EC 1.1.1.95). Catalysed by D-3-phosphoglycerate dehydrogenase / 2-oxoglutarate reductase: serA (GNG29_18850).
Step 2: 3-Phosphonooxypyruvate => O-Phospho-L-serine. O-Phospho-L-serine + 2-Oxoglutarate <=> 3-Phosphonooxypyruvate + L-Glutamate (R04173, EC 2.6.1.52). Catalysed by phosphoserine aminotransferase: serC (GNG29_07725).
Step 3: O-Phospho-L-serine => L-Serine. O-Phospho-L-serine + H2O <=> L-Serine + Orthophosphate (R00582, EC 3.1.3.3). Catalysed by phosphoserine phosphatase: GNG29_03465.

Pyruvate oxidation, pyruvate => acetyl-CoA (module M00307, complete in this genome)
Step 1: Pyruvate + Thiamin diphosphate => 2-(alpha-Hydroxyethyl)thiamine diphosphate. Pyruvate + Thiamin diphosphate <=> 2-(alpha-Hydroxyethyl)thiamine diphosphate + CO2 (R00014, EC 1.2.4.1). Catalysed by pyruvate dehydrogenase E1 component: aceE (GNG29_04070).
Step 2: 2-(alpha-Hydroxyethyl)thiamine diphosphate + Enzyme N6-(lipoyl)lysine <=> [Dihydrolipoyllysine-residue acetyltransferase] S-acetyldihydrolipoyllysine + Thiamin diphosphate (R03270, EC 1.2.4.1). Catalysed by pyruvate dehydrogenase E1 component: aceE.
Step 3: [Dihydrolipoyllysine-residue acetyltransferase] S-acetyldihydrolipoyllysine => Acetyl-CoA + Enzyme N6-(dihydrolipoyl)lysine. Acetyl-CoA + Enzyme N6-(dihydrolipoyl)lysine <=> CoA + [Dihydrolipoyllysine-residue acetyltransferase] S-acetyldihydrolipoyllysine (R02569, EC 2.3.1.12). Catalysed by pyruvate dehydrogenase E2 component (dihydrolipoyllysine-residue acetyltransferase): aceF (GNG29_04075).
  Alternative to steps 1-3: Pyruvate => Acetyl-CoA. Pyruvate + CoA + NAD+ <=> Acetyl-CoA + CO2 + NADH + H+ (R00209, EC 1.2.1.104). Catalysed by pyruvate dehydrogenase E1 component: aceE; dihydrolipoyl dehydrogenase: lpdA; pyruvate dehydrogenase E2 component (dihydrolipoyllysine-residue acetyltransferase): aceF. Alternatively: 2 Reduced ferredoxin + Acetyl-CoA + CO2 + 2 H+ <=> 2 Oxidized ferredoxin + Pyruvate + CoA (R01196, EC 1.2.7.1). Catalysed by pyruvate-ferredoxin/flavodoxin oxidoreductase: nifJ (GNG29_12145). Alternatively: Pyruvate + CoA + Oxidized flavodoxin <=> Acetyl-CoA + CO2 + Reduced flavodoxin (R10866, EC 1.2.8.1). Catalysed by pyruvate-ferredoxin/flavodoxin oxidoreductase: nifJ.
Step 4: Enzyme N6-(dihydrolipoyl)lysine => Enzyme N6-(lipoyl)lysine. Reaction R07618 (lpdA), as in step 6 of module M00009.

Cysteine biosynthesis, serine => cysteine (module M00021, complete in this genome)
Step 1: L-Serine => O-Acetyl-L-serine. L-Serine + Acetyl-CoA <=> O-Acetyl-L-serine + CoA (R00586, EC 2.3.1.30). Catalysed by serine O-acetyltransferase: cysE (GNG29_00580).
Step 2: O-Acetyl-L-serine + Hydrogen sulfide => L-Cysteine. O-Acetyl-L-serine + Hydrogen sulfide <=> L-Cysteine + Acetate (R00897, EC 2.5.1.47). Catalysed by cysteine synthase: GNG29_05245, cysK (GNG29_16295).

Phosphate acetyltransferase-acetate kinase pathway, acetyl-CoA => acetate (module M00579, complete in this genome)
Step 1: Acetyl-CoA <=> Acetyl phosphate. Acetyl-CoA + Orthophosphate <=> CoA + Acetyl phosphate (R00230, EC 2.3.1.8). Catalysed by phosphate acetyltransferase: GNG29_15850.
Step 2: Acetyl phosphate <=> Acetate. ATP + Acetate <=> ADP + Acetyl phosphate (R00315, EC 2.7.2.1). Catalysed by acetate kinase: GNG29_15845.

Reductive pentose phosphate cycle (Calvin cycle) (module M00165, partly present)
Step 1: CO2 + D-Ribulose 1,5-bisphosphate => 3-Phospho-D-glycerate. Reaction R00024. No gene is listed for this step.
Step 2: 3-Phospho-D-glycerate <=> 3-Phospho-D-glyceroyl phosphate. Reaction R01512 (GNG29_18885), as in step 7 of module M00001.
Step 3: 3-Phospho-D-glyceroyl phosphate <=> D-Glyceraldehyde 3-phosphate. Reaction R01061 (gapA, gap), as in step 6 of module M00001.
Step 4: D-Glyceraldehyde 3-phosphate <=> Glycerone phosphate. Reaction R01015 (tpiA), as in step 5 of module M00001.
Step 5: D-Glyceraldehyde 3-phosphate + Glycerone phosphate <=> D-Fructose 1,6-bisphosphate. Reaction R01068 (GNG29_01420, fbaA, fbaB), as in step 4 of module M00001.
Step 6: D-Fructose 1,6-bisphosphate => D-Fructose 6-phosphate. D-Fructose 1,6-bisphosphate + H2O <=> D-Fructose 6-phosphate + Orthophosphate (R00762, EC 3.1.3.11). Catalysed by fructose-1,6-bisphosphatase II: glpX (GNG29_22500); fructose-1,6-bisphosphatase I: GNG29_02550.
Step 7: D-Fructose 6-phosphate + D-Glyceraldehyde 3-phosphate <=> D-Erythrose 4-phosphate + D-Xylulose 5-phosphate. Reaction R01067 (GNG29_05810, GNG29_05815, tkt, GNG29_17855, GNG29_17860), as in step 8 of module M00004.
Step 8: D-Erythrose 4-phosphate + Glycerone phosphate => Sedoheptulose 1,7-bisphosphate. Sedoheptulose 1,7-bisphosphate <=> Glycerone phosphate + D-Erythrose 4-phosphate (R01829, EC 4.1.2.13). Catalysed by fructose-bisphosphate aldolase, class II: GNG29_01420, fbaA; fructose-bisphosphate aldolase, class I: fbaB.
Step 9: From the product of step 7: D-Erythrose 4-phosphate + D-Fructose 6-phosphate <=> Sedoheptulose 7-phosphate + D-Glyceraldehyde 3-phosphate. Reaction R08575 (tal), as in step 7 of module M00004.
Step 10: From the product of step 8: Sedoheptulose 1,7-bisphosphate => Sedoheptulose 7-phosphate. Reaction R01845. No gene is listed for this step.
Step 11: Sedoheptulose 7-phosphate + D-Glyceraldehyde 3-phosphate <=> D-Ribose 5-phosphate + D-Xylulose 5-phosphate. Reaction R01641 (GNG29_05810, GNG29_05815, tkt, GNG29_17855, GNG29_17860), as in step 6 of module M00004.
Step 12: D-Ribose 5-phosphate <=> D-Ribulose 5-phosphate. Reaction R01056 (rpiA), as in step 5 of module M00004.
Step 13: From the product of step 11: D-Xylulose 5-phosphate <=> D-Ribulose 5-phosphate. Reaction R01529 (GNG29_21165), as in step 4 of module M00004.
Step 14: D-Ribulose 5-phosphate => D-Ribulose 1,5-bisphosphate. ATP + D-Ribulose 5-phosphate <=> ADP + D-Ribulose 1,5-bisphosphate (R01523, EC 2.7.1.19). Catalysed by phosphoribulokinase: GNG29_21075.

Reductive citrate cycle (Arnon-Buchanan cycle) (module M00173, partly present)
Step 1: Acetyl-CoA <=> Pyruvate. Reaction R01196 (nifJ), as in the alternative to steps 1-3 of module M00307. Alternatively: Reaction R10866 (nifJ), as in the alternative to steps 1-3 of module M00307.
Step 2: Pyruvate => Phosphoenolpyruvate. ATP + Pyruvate + H2O <=> AMP + Phosphoenolpyruvate + Orthophosphate (R00199, EC 2.7.9.2). Catalysed by pyruvate, water dikinase: ppsA (GNG29_09640).
Step 3: Phosphoenolpyruvate => Oxaloacetate. Orthophosphate + Oxaloacetate <=> H2O + Phosphoenolpyruvate + CO2 (R00345, EC 4.1.1.31). Catalysed by phosphoenolpyruvate carboxylase: GNG29_22360.
Step 4: Oxaloacetate <=> (S)-Malate. Reaction R00342 (mdh), as in step 10 of module M00009.
Step 5: (S)-Malate <=> Fumarate. Reaction R01082 (GNG29_10120, fumC), as in step 9 of module M00009.
Step 6: Fumarate <=> Succinate. Reaction R02164 (sdhA, sdhB, sdhC, sdhD, frdA, GNG29_02200, frdC, frdD), as in step 8 of module M00009.
Step 7: Succinate <=> Succinyl-CoA. Reaction R00405 (sucD, sucC), as in step 7 of module M00009.
Step 8: Succinyl-CoA <=> 2-Oxoglutarate. Reaction R01197. No gene is listed for this step.
Step 9: 2-Oxoglutarate <=> Isocitrate. Reaction R00267 (GNG29_08920), as in step 3 of module M00009.
Step 10: Isocitrate => cis-Aconitate. Reaction R01900 (acnA, acnB), as in step 2 of module M00009.
Step 11: cis-Aconitate => Citrate. Reaction R01325 (acnA, acnB), as in step 2 of module M00009.
Step 12: Citrate => (3S)-Citryl-CoA. Reaction R01322. No gene is listed for this step.
Step 13: (3S)-Citryl-CoA => Oxaloacetate + Acetyl-CoA. Reaction R00354. No gene is listed for this step.

Formaldehyde assimilation, serine pathway (module M00346, partly present)
Step 1: Glycine => L-Serine. 5,10-Methylenetetrahydrofolate + Glycine + H2O <=> Tetrahydrofolate + L-Serine (R00945, EC 2.1.2.1). Catalysed by glycine hydroxymethyltransferase: GNG29_16795.
Step 2: L-Serine => Hydroxypyruvate. Reaction R00588. No gene is listed for this step.
Step 3: Hydroxypyruvate => D-Glycerate. Reaction R01388. No gene is listed for this step.
Step 4: D-Glycerate => 2-Phospho-D-glycerate. D-Glycerate + ATP <=> 2-Phospho-D-glycerate + ADP (R08572, EC 2.7.1.165). Catalysed by glycerate 2-kinase: GNG29_11215.
Step 5: 2-Phospho-D-glycerate <=> Phosphoenolpyruvate. Reaction R00658 (GNG29_01840, GNG29_18325), as in step 9 of module M00001.
Step 6: Phosphoenolpyruvate => Oxaloacetate. Reaction R00345 (GNG29_22360), as in step 3 of module M00173.
Step 7: Oxaloacetate <=> (S)-Malate. Reaction R00342 (mdh), as in step 10 of module M00009.
Step 8: (S)-Malate => L-Malyl-CoA. Reaction R01256. No gene is listed for this step.
Step 9: L-Malyl-CoA <=> Glyoxylate. Reaction R00473. No gene is listed for this step.
Step 10: Glyoxylate => Glycine. Reaction R00588. No gene is listed for this step.

Further reactions
  Acetyl-CoA => Malonyl-CoA. ATP + Acetyl-CoA + HCO3- <=> ADP + Orthophosphate + Malonyl-CoA (R00742, EC 6.4.1.2). Catalysed by acetyl-CoA carboxylase, biotin carboxylase subunit: accC (GNG29_20640); acetyl-CoA carboxylase carboxyl transferase subunit alpha: accA (GNG29_04385); acetyl-CoA carboxylase carboxyl transferase subunit beta: accD (GNG29_15940); acetyl-CoA carboxylase biotin carboxyl carrier protein: accB (GNG29_20635).
  3-Hydroxypropionyl-CoA => Propenoyl-CoA. 3-Hydroxypropionyl-CoA <=> Propenoyl-CoA + H2O (R03045, EC 4.2.1.17). Catalysed by 3-hydroxyacyl-CoA dehydrogenase / enoyl-CoA hydratase / 3-hydroxybutyryl-CoA epimerase: fadJ (GNG29_16025); 3-hydroxyacyl-CoA dehydrogenase / enoyl-CoA hydratase / 3-hydroxybutyryl-CoA epimerase / enoyl-CoA isomerase: fadB (GNG29_21895).
  Crotonoyl-CoA <=> (S)-3-Hydroxybutanoyl-CoA. (S)-3-Hydroxybutanoyl-CoA <=> Crotonoyl-CoA + H2O (R03026, EC 4.2.1.17). Catalysed by 3-hydroxyacyl-CoA dehydrogenase / enoyl-CoA hydratase / 3-hydroxybutyryl-CoA epimerase: fadJ; 3-hydroxyacyl-CoA dehydrogenase / enoyl-CoA hydratase / 3-hydroxybutyryl-CoA epimerase / enoyl-CoA isomerase: fadB.
  (S)-3-Hydroxybutanoyl-CoA <=> Acetoacetyl-CoA. (S)-3-Hydroxybutanoyl-CoA + NAD+ <=> Acetoacetyl-CoA + NADH + H+ (R01975, EC 1.1.1.35). Catalysed by 3-hydroxyacyl-CoA dehydrogenase / enoyl-CoA hydratase / 3-hydroxybutyryl-CoA epimerase: fadJ; 3-hydroxyacyl-CoA dehydrogenase / enoyl-CoA hydratase / 3-hydroxybutyryl-CoA epimerase / enoyl-CoA isomerase: fadB.
  Acetoacetyl-CoA <=> Acetyl-CoA. 2 Acetyl-CoA <=> CoA + Acetoacetyl-CoA (R00238, EC 2.3.1.9). Catalysed by acetyl-CoA C-acetyltransferase: GNG29_18670.
  Hydrogen peroxide => Oxygen. 2 Hydrogen peroxide <=> Oxygen + 2 H2O (R00009, EC 1.11.1.6). Catalysed by catalase: katE (GNG29_09485).
  (S)-Malate <=> Pyruvate. (S)-Malate + NAD+ <=> Pyruvate + CO2 + NADH + H+ (R00214, EC 1.1.1.38). Catalysed by malate dehydrogenase (oxaloacetate-decarboxylating): maeA (GNG29_10990).
  Acetate => Acetyl-CoA. ATP + Acetate + CoA <=> AMP + Diphosphate + Acetyl-CoA (R00235, EC 6.2.1.1). Catalysed by acetyl-CoA synthetase: acs (GNG29_01385).
  CO2 => Formate. CO2 + Hydrogen <=> Formate (R12754, EC 1.17.98.5). Catalysed by formate dehydrogenase (hydrogenase) / hydrogen-dependent carbon dioxide reductase: GNG29_01405, GNG29_05975, GNG29_05990.
  10-Formyltetrahydrofolate => 5,10-Methenyltetrahydrofolate. 5,10-Methenyltetrahydrofolate + H2O <=> 10-Formyltetrahydrofolate + H+ (R01655, EC 3.5.4.9). Catalysed by methylenetetrahydrofolate dehydrogenase (NADP+) / methenyltetrahydrofolate cyclohydrolase: folD (GNG29_05580).
  5,10-Methenyltetrahydrofolate => 5,10-Methylenetetrahydrofolate. 5,10-Methylenetetrahydrofolate + NADP+ <=> 5,10-Methenyltetrahydrofolate + NADPH (R01220, EC 1.5.1.5). Catalysed by methylenetetrahydrofolate dehydrogenase (NADP+) / methenyltetrahydrofolate cyclohydrolase: folD.
  5,10-Methylenetetrahydrofolate => 5-Methyltetrahydrofolate. 5-Methyltetrahydrofolate + NAD+ <=> 5,10-Methylenetetrahydrofolate + NADH + H+ (R07168, EC 1.5.1.54). Catalysed by methylenetetrahydrofolate reductase (NADH): metF (GNG29_22415).
  2-Dehydro-3-deoxy-D-gluconate => 2-Dehydro-3-deoxy-6-phospho-D-gluconate. ATP + 2-Dehydro-3-deoxy-D-gluconate <=> ADP + 2-Dehydro-3-deoxy-6-phospho-D-gluconate (R01541, EC 2.7.1.45). Catalysed by 2-dehydro-3-deoxygluconokinase: GNG29_00790, GNG29_21825.
  Oxaloacetate => Phosphoenolpyruvate. ATP + Oxaloacetate <=> ADP + Phosphoenolpyruvate + CO2 (R00341, EC 4.1.1.49). Catalysed by phosphoenolpyruvate carboxykinase (ATP): pckA (GNG29_21245).
  (S)-Malate <=> Pyruvate + CO2. (S)-Malate + NADP+ <=> Pyruvate + CO2 + NADPH + H+ (R00216, EC 1.1.1.40). Catalysed by malate dehydrogenase (oxaloacetate-decarboxylating)(NADP+): GNG29_16375.
  D-Ribose 5-phosphate <=> 5-Phospho-alpha-D-ribose 1-diphosphate. ATP + D-Ribose 5-phosphate <=> AMP + 5-Phospho-alpha-D-ribose 1-diphosphate (R01049, EC 2.7.6.1). Catalysed by ribose-phosphate pyrophosphokinase: prs (GNG29_12880).
  (Z)-But-2-ene-1,2,3-tricarboxylate <=> (2S,3R)-3-Hydroxybutane-1,2,3-tricarboxylate. (2S,3R)-3-Hydroxybutane-1,2,3-tricarboxylate <=> (Z)-But-2-ene-1,2,3-tricarboxylate + H2O (R04425, EC 4.2.1.99). Catalysed by aconitate hydratase 2 / 2-methylisocitrate dehydratase: acnB; aconitate hydratase A / 2-methylisocitrate dehydratase: acnA.
  Succinate semialdehyde <=> 4-Hydroxybutanoic acid. 4-Hydroxybutanoic acid + NAD+ <=> Succinate semialdehyde + NADH + H+ (R01644, EC 1.1.1.61). Catalysed by 4-hydroxybutyrate dehydrogenase / sulfolactaldehyde 3-reductase: yihU (GNG29_22755).
  (S)-3-Hydroxybutanoyl-CoA <=> Acetoacetyl-CoA. (S)-3-Hydroxybutanoyl-CoA + NADP+ <=> Acetoacetyl-CoA + NADPH + H+ (R01976, EC 1.1.1.157). Catalysed by 3-hydroxybutyryl-CoA dehydrogenase: paaC (GNG29_12045).
  2-Oxoglutarate => Succinyl-CoA. 2-Oxoglutarate + CoA + NAD+ <=> Succinyl-CoA + CO2 + NADH + H+ (R08549, EC 1.2.1.105). Catalysed by 2-oxoglutarate dehydrogenase E1 component: sucA; dihydrolipoyl dehydrogenase: lpdA; 2-oxoglutarate dehydrogenase E2 component (dihydrolipoamide succinyltransferase): odhB.
  alpha-D-Glucose 6-phosphate <=> beta-D-Fructose 6-phosphate (R02740, EC 5.3.1.9). Catalysed by glucose-6-phosphate isomerase: GNG29_01125; glucose-6-phosphate isomerase, archaeal: GNG29_03680.
  L-Serine => Ammonia + Pyruvate. L-Serine <=> Pyruvate + Ammonia (R00220, EC 4.3.1.17, 4.3.1.19). Catalysed by L-serine dehydratase: sdaA (GNG29_13245), GNG29_18410; threonine dehydratase: ilvA (GNG29_22230).
  Ammonia => Carbamoyl phosphate. ATP + Ammonia + HCO3- <=> ADP + Carbamoyl phosphate + H2O (R00150, EC 2.7.2.2). Catalysed by carbamate kinase: GNG29_17885.
  Formate => CO2. Formate + NAD+ <=> H+ + CO2 + NADH (R00519, EC 1.17.1.9). Catalysed by formate dehydrogenase major subunit: fdnG (GNG29_22670); formate dehydrogenase iron-sulfur subunit: fdxH (GNG29_22675); formate dehydrogenase subunit gamma: fdoI (GNG29_22680).
  D-Gluconic acid => 6-Phospho-D-gluconate. ATP + D-Gluconic acid <=> ADP + 6-Phospho-D-gluconate (R01737, EC 2.7.1.12). Catalysed by gluconokinase: gntK (GNG29_21390).
  Formaldehyde => Formate. S-Formylglutathione + H2O <=> Formate + Glutathione (R00527, EC 3.1.2.12). Catalysed by S-formylglutathione hydrolase: fghA (GNG29_15360), fghA (GNG29_19340).
  Formaldehyde => Formate. Formaldehyde + NAD+ + H2O <=> Formate + NADH + H+ (R00604, EC 1.2.1.46). Catalysed by glutathione-independent formaldehyde dehydrogenase: GNG29_19365.
  Formaldehyde => Formate. S-(Hydroxymethyl)glutathione + NAD+ <=> S-Formylglutathione + NADH + H+ (R06983, EC 1.1.1.284). Catalysed by S-(hydroxymethyl)glutathione dehydrogenase / alcohol dehydrogenase: GNG29_11695, GNG29_19330.

Modules complete in this genome
  Serine biosynthesis, glycerate-3P => serine (M00020)
  Cysteine biosynthesis, serine => cysteine (M00021)
  Citrate cycle, first carbon oxidation, oxaloacetate => 2-oxoglutarate (M00010)
  Citrate cycle, second carbon oxidation, 2-oxoglutarate => oxaloacetate (M00011)
  Glyoxylate cycle (M00012)
  Glycolysis, core module involving three-carbon compounds (M00002)
  Pentose phosphate pathway (Pentose phosphate cycle) (M00004)
  PRPP biosynthesis, ribose-5P => PRPP (M00005)
  Pentose phosphate pathway, oxidative phase, glucose-6P => ribulose-5P (M00006)
  Glycolysis (Embden-Meyerhof pathway), glucose => pyruvate (M00001)
  Pentose phosphate pathway, non-oxidative phase, fructose-6P => ribose-5P (M00007)
  Entner-Doudoroff pathway, glucose-6P => glyceraldehyde-3P + pyruvate (M00008)
  Citrate cycle (TCA cycle, Krebs cycle) (M00009)
  Glycine cleavage system (M00621)
  Phosphate acetyltransferase-acetate kinase pathway, acetyl-CoA => acetate (M00579)
  CAM (Crassulacean acid metabolism), dark (M00168)
  Pyruvate oxidation, pyruvate => acetyl-CoA (M00307)
